Peptide metabolism in Prevotella stercorea DSM 18206
Subsystem of AGORA 1.03 Prevotella stercorea DSM 18206, a genome-scale metabolic model of Prevotella stercorea DSM 18206. It holds 18 reactions and 4 genes.

- L-alanyl-L-aspartate + H2O <=> L-alanine + L-aspartate(1-) in the cytosol. Hydrolysis of L-alanyl-L-aspartate, encoded by (g.23116.CDS.1289 or g.23116.CDS.309) or (g.23116.CDS.2454 or g.23116.CDS.1695).
- L-alanyl-L-glutamine + H2O <=> L-alanine + L-glutamine in the cytosol. Hydrolysis of L-alanyl-L-glutamine, encoded by (g.23116.CDS.1289 or g.23116.CDS.309) or (g.23116.CDS.2454 or g.23116.CDS.1695).
- L-alanyl-L-glutamate + H2O <=> L-alanine + L-glutamate(1-) in the cytosol. Hydrolysis of L-alanyl-L-glutamate, encoded by (g.23116.CDS.1289 or g.23116.CDS.309) or (g.23116.CDS.2454 or g.23116.CDS.1695).
- L-alanylglycine + H2O <=> L-alanine + Glycine in the cytosol. Hydrolysis of L-alanylglycine, encoded by (g.23116.CDS.1289 or g.23116.CDS.309) or (g.23116.CDS.2454 or g.23116.CDS.1695).
- L-alanyl-L-histidine + H2O <=> L-alanine + L-histidine in the cytosol. Hydrolysis of L-alanyl-L-histidine, encoded by (g.23116.CDS.1289 or g.23116.CDS.309) or (g.23116.CDS.2454 or g.23116.CDS.1695).
- L-alanyl-L-leucine + H2O <=> L-alanine + L-leucine in the cytosol. Hydrolysis of L-alanyl-L-leucine, encoded by (g.23116.CDS.1289 or g.23116.CDS.309) or (g.23116.CDS.2454 or g.23116.CDS.1695).
- L-alanyl-L-threonine + H2O <=> L-alanine + L-threonine in the cytosol. Hydrolysis of L-alanyl-L-threonine, encoded by (g.23116.CDS.1289 or g.23116.CDS.309) or (g.23116.CDS.2454 or g.23116.CDS.1695).
- H2O + L-methionyl-L-alanine <=> L-alanine + L-methionine in the cytosol. Hydrolysis of L-methionyl-L-alanine, encoded by (g.23116.CDS.2454 or g.23116.CDS.1695) or (g.23116.CDS.1289 or g.23116.CDS.309).
- Glycyl-L-methionine + H2O <=> Glycine + L-methionine in the cytosol. Hydrolysis of Glycyl-L-methionine, encoded by (g.23116.CDS.1289 or g.23116.CDS.309) or (g.23116.CDS.2454 or g.23116.CDS.1695).
- Glycyl-L-asparagine + H2O <=> L-asparagine + Glycine in the cytosol. Hydrolysis of Glycyl-L-asparagine, encoded by (g.23116.CDS.1289 or g.23116.CDS.309) or (g.23116.CDS.2454 or g.23116.CDS.1695).
- Glycyl-L-aspartate + H2O <=> L-aspartate(1-) + Glycine in the cytosol. Hydrolysis of Glycyl-L-aspartate, encoded by (g.23116.CDS.1289 or g.23116.CDS.309) or (g.23116.CDS.2454 or g.23116.CDS.1695).
- Glycyl-L-glutamine + H2O <=> L-glutamine + Glycine in the cytosol. Hydrolysis of Glycyl-L-glutamine, encoded by (g.23116.CDS.1289 or g.23116.CDS.309) or (g.23116.CDS.2454 or g.23116.CDS.1695).
- Glycyl-L-glutamate + H2O <=> L-glutamate(1-) + Glycine in the cytosol. Hydrolysis of Glycyl-L-glutamate, encoded by (g.23116.CDS.1289 or g.23116.CDS.309) or (g.23116.CDS.2454 or g.23116.CDS.1695).
- Glycylleucine + H2O <=> Glycine + L-leucine in the cytosol. Hydrolysis of Glycylleucine (EC 3.4.11.2), encoded by (g.23116.CDS.1289 or g.23116.CDS.309) or (g.23116.CDS.2454 or g.23116.CDS.1695).
- Glycylphenylalanine + H2O <=> Glycine + L-phenylalanine in the cytosol. Hydrolysis of Glycylphenylalanine (EC 3.4.11.2, 3.4.13), encoded by (g.23116.CDS.1289 or g.23116.CDS.309) or (g.23116.CDS.2454 or g.23116.CDS.1695).
- Glycylproline + H2O <=> Glycine + L-proline in the cytosol. Hydrolysis of Prolylglycine (EC 3.4.13.18), encoded by (g.23116.CDS.1289 or g.23116.CDS.309) or (g.23116.CDS.2454 or g.23116.CDS.1695).
- Glycyl-L-tyrosine + H2O <=> Glycine + L-tyrosine in the cytosol. Hydrolysis of Glycyl-L-tyrosine, encoded by (g.23116.CDS.1289 or g.23116.CDS.309) or (g.23116.CDS.2454 or g.23116.CDS.1695).
- Gly-Cys + H2O => L-cysteine + Glycine in the cytosol. Gly-Cys aminopeptidase, encoded by (g.23116.CDS.1289 or g.23116.CDS.309) or (g.23116.CDS.2454 or g.23116.CDS.1695).